Pentose and glucuronate interconversions in Secundilactobacillus mixtipabuli
Subsystem of Lactobacillus mixtipabuli strain IWT30 (Tjmoutinho/Lactobacillus), a genome-scale metabolic model of Secundilactobacillus mixtipabuli. It holds 14 reactions and 21 genes.
The model file names no subsystems; reactions are grouped by the subsystem or pathway that their identifiers have in BiGG, VMH, KEGG or MetaCyc, so a group may be only a fragment of its pathway.

reaction | equation | compartment | EC | gene rule | PMID
rxn01114_c: ATP:D-ribulose 5-phosphotransferase | ATP + D-Ribulose ⇌ ADP + H+ + D-Ribulose5-phosphate | cytosol | 2.7.1.16, 2.7.1.47 | 1435342_._4_._peg_._1025 or 1435342_._4_._peg_._194 | -
rxn01044_c: D-xylose aldose-ketose-isomerase | Xylose ⇌ D-Lyxulose | cytosol | 5.3.1.5 | 1435342_._4_._peg_._1041 or 1435342_._4_._peg_._2263 | -
rxn01199_c: ATP:D-xylulose 5-phosphotransferase | ATP + D-Lyxulose ⇌ ADP + H+ + D-Xylulose5-phosphate | cytosol | 2.7.1.17 | 1435342_._4_._peg_._1040 or 1435342_._4_._peg_._456 or 1435342_._4_._peg_._561 | -
rxn04082_c: L-ribulose-5-phosphate 4-epimerase | L-ribulose-5-phosphate ⇌ D-Xylulose5-phosphate | cytosol | 5.1.3.4 | 1435342_._4_._peg_._1024 or 1435342_._4_._peg_._452 | -
rxn00213_c: UTP:alpha-D-glucose-1-phosphate uridylyltransferase | UTP + Glucose-1-phosphate ⇌ PPi + UDP-glucose | cytosol | 2.7.7.9 | 1435342_._4_._peg_._1194 | -
rxn01457_c: D-Galacturonate aldose-ketose-isomerase | D-Galacturonate ⇌ D-Tagaturonate | cytosol | 5.3.1.12 | 1435342_._4_._peg_._2250 | -
rxn01775_c: D-Mannonate:NAD+ 5-oxidoreductase | NAD + D-Mannonate ⇌ NADH + H+ + D-Fructuronate | cytosol | 1.1.1.57 | 1435342_._4_._peg_._2251 | -
rxn01080_c: D-glucuronate aldose-ketose-isomerase | Glucuronate ⇌ D-Fructuronate | cytosol | 5.3.1.12 | 1435342_._4_._peg_._2250 | -
rxn01291_c: L-Arabitol:NADP+ 1-oxidoreductase | NADP + L-Lyxitol ⇌ NADPH + H+ + L-Arabinose | cytosol | 1.1.1.21 | 1435342_._4_._peg_._1907 or 1435342_._4_._peg_._195 or 1435342_._4_._peg_._220 | -
rxn01292_c: L-Arabinose aldose-ketose-isomerase | L-Arabinose ⇌ L-Ribulose | cytosol | 5.3.1.4 | 1435342_._4_._peg_._1023 | -
rxn01763_c: ATP:L-ribulose 5-phosphotransferase | ATP + L-Ribulose ⇌ ADP + H+ + L-ribulose-5-phosphate | cytosol | 2.7.1.16 | 1435342_._4_._peg_._1025 | -
rxn02321_c: L-ribulose-5-phosphate 3-epimerase | L-ribulose-5-phosphate ⇌ L-Xylulose 5-phosphate | cytosol | 5.-.-.-, 5.1.3.1, 5.1.3.22 | 1435342_._4_._peg_._1027 or 1435342_._4_._peg_._199 | -
rxn03885_c: D-mannonate hydro-lyase | D-Mannonate → H2O + 2-keto-3-deoxygluconate | cytosol | 4.2.1.8 | 1435342_._4_._peg_._2252 | -
rxn01308_c: L-xylulose 1-phosphate glycolaldehyde-lyase (glycerone-phosphate-forming) | L-Xylulose 1-phosphate ⇌ Glycerone-phosphate + Glycolaldehyde | cytosol | 4.1.2.19 | 1435342_._4_._peg_._102 or 1435342_._4_._peg_._1881 | -

Genes: 1435342_._4_._peg_._1040, 1435342_._4_._peg_._456, 1435342_._4_._peg_._561, 1435342_._4_._peg_._1024, 1435342_._4_._peg_._452, 1435342_._4_._peg_._1025, 1435342_._4_._peg_._194, 1435342_._4_._peg_._1023, 1435342_._4_._peg_._1041, 1435342_._4_._peg_._2263, 1435342_._4_._peg_._1194, 1435342_._4_._peg_._2250, 1435342_._4_._peg_._1027, 1435342_._4_._peg_._199, 1435342_._4_._peg_._2251, 1435342_._4_._peg_._1907, 1435342_._4_._peg_._195, 1435342_._4_._peg_._220, 1435342_._4_._peg_._2252, 1435342_._4_._peg_._102, 1435342_._4_._peg_._1881